Cardiolipin Biosynthesis CL(16:1(11Z)/16:1(9Z)/18:0/20:1(11Z)) (SMP0011853, PW012711)

Organism: Saccharomyces cerevisiae
Category: Metabolic

Description
The biosynthesis of cardiolipin (CL) begins in the endoplasmic reticulum. Glycerone phosphate interacts with an NADPH resulting in the release of NADP and glycerol 3-phosphate. Glycerol 3-phosphate reacts with glycerol-3-phosphate O-acyltransferase resulting in the release of 1-acyl-sn-glycerol 3-phosphate (lysophosphatidic acid or LysoPA). The resulting compound reacts with an acyl-CoA via lysophosphatidate acyltransferase, resulting in the release of a phosphatidic acid (PA or 1,2-diacyl-sn-glycerol 3-phosphate). Phosphatidic acid is transported to the mitochondrial outer membrane. Once in, it gets transported into the mitochondrial inner membrane. The phosphatidic acid reacts with cytidine triphosphate through a phosphatidate cytidyltransferase resulting in the release of a CDP-diacylglycerol (CDP-DG). The resulting compound reacts with a glycerol 3-phosphate through a CDP-diacylglycerol-glycerol-3-phosphate 3-phosphatidyltransferase resulting in the release of cytidine monophosphate and phosphatidylglycerophosphate (PGP). PGP reacts with phosphatidylglycerophosphatase GEP4 resulting in the release of phosphatidylglycerol (PG). PG reacts with a CDP-DG through a cardiolipin synthase resulting in the release of CL and cytidine monophosphate. Cardiolipin remodelling begins with the removal of an acyl chain to form 1-monolysocardiolipin (1-MLCL) via the lipase Cld1p. This is followed by the enzyme Taz1p transferring an acyl chain from a phospholipid (e.g. phosphatidylcholine) to reform cardiolipin.

Proteins
Glycerol-3-phosphate O-acyltransferase 2 (GPT2, P36148); Glycerol-3-phosphate O-acyltransferase 1 (SCT1, P32784); acyl-CoA:lyso-phospholipid acyltransferase (ALE1, Q08548); Probable 1-acyl-sn-glycerol-3-phosphate acyltransferase (SLC1, P33333); Lipase 4 (TGL4, P36165); Lysophosphatidic acid:oleoyl-CoA acyltransferase 1 (LOA1, Q06508); Lipase 5 (TGL5, Q12043); CDP-diacylglycerol--glycerol-3-phosphate 3-phosphatidyltransferase (PGS1, P25578); Phosphatidate cytidylyltransferase, mitochondrial (TAM41, P53230); Phosphatidylglycerophosphatase GEP4, mitochondrial (GEP4, P38812); Protein UPS1, mitochondrial (UPS1, Q05776); Mitochondrial distribution and morphology protein 34 (MDM34, P53083); Phosphatidate cytidylyltransferase (CDS1, P38221); Mitochondrial distribution and morphology protein 35 (MDM35, O60200); Maintenance of mitochondrial morphology protein 1 (MMM1, P41800); Mitochondrial distribution and morphology protein 10 (MDM10, P18409); Mitochondrial distribution and morphology protein 12 (MDM12, Q92328); Cardiolipin synthase (CMP-forming) (CRD1, Q07560); lipase Cldp1 (CENPK1137D_3078, N1P9W4); transacylase Taz1p (CENPK1137D_1833, N1NWI7)

Metabolites
(2E)-Hexadecenoyl-CoA; 1-MLCL(0:0/16:0/16:0/16:0); 1-palmitoylglycerol 3-phosphate; 2-MLCL(16:0/16:0/16:0/0:0); CDP-DG(16:1(11Z)/16:1(9Z)); CDP-DG(18:0/20:1(11Z)); CL(16:1(11Z)/16:1(9Z)/18:0/20:1(11Z)); Coenzyme A; Cytidine monophosphate; Cytidine triphosphate; Glycerol 3-phosphate; Glycerone phosphate; Hydrogen Ion; NADP; NADPH; PA(16:1(11Z)/16:1(9Z)); PG(16:1(11Z)/16:1(9Z)); PGP(16:1(11Z)/16:1(9Z)); Palmityl-CoA; Phosphate; Pyrophosphate; Water

Reactions
1. Hydrogen Ion + Glycerone phosphate + NADPH => NADP + Glycerol 3-phosphate
2. (2E)-Hexadecenoyl-CoA + Glycerol 3-phosphate => Coenzyme A + 1-palmitoylglycerol 3-phosphate; catalyst: Glycerol-3-phosphate O-acyltransferase (GPT2, SCT1)
3. Palmityl-CoA + 1-palmitoylglycerol 3-phosphate => Coenzyme A + PA(16:1(11Z)/16:1(9Z)); catalyst: oleoyl-CoA: lysophosphatidate acyltransferase (LOA1, ALE1, TGL4, SLC1, TGL5)
4. Transport: PA(16:1(11Z)/16:1(9Z)) [Endoplasmic Reticulum] => PA(16:1(11Z)/16:1(9Z)) [Mitochondrial Outer Membrane]; transporter: ERMES COMPLEX (MMM1, MDM12, MDM10, MDM34)
5. Transport: PA(16:1(11Z)/16:1(9Z)) [Mitochondrial Outer Membrane] => PA(16:1(11Z)/16:1(9Z)) [Inner Membrane]; transporter: Ups1/Mdm35p heterodimer (UPS1, MDM35)
6. Cytidine triphosphate + Hydrogen Ion + PA(16:1(11Z)/16:1(9Z)) => CDP-DG(16:1(11Z)/16:1(9Z)) + Pyrophosphate; catalyst: Phosphatidate cytidylyltransferase (CDS1, TAM41); EC 2.7.7.41
7. CDP-DG(16:1(11Z)/16:1(9Z)) + Glycerol 3-phosphate => Cytidine monophosphate + Hydrogen Ion + PGP(16:1(11Z)/16:1(9Z)); catalyst: CDP-diacylglycerol--glycerol-3-phosphate 3-phosphatidyltransferase (PGS1); EC 2.7.8.5
8. Water + PGP(16:1(11Z)/16:1(9Z)) => PG(16:1(11Z)/16:1(9Z)) + Phosphate; catalyst: Phosphatidylglycerophosphatase GEP4, mitochondrial (GEP4); EC 3.1.3.27
9. PG(16:1(11Z)/16:1(9Z)) + CDP-DG(18:0/20:1(11Z)) => Cytidine monophosphate + Hydrogen Ion + CL(16:1(11Z)/16:1(9Z)/18:0/20:1(11Z)); catalyst: Cardiolipin synthase (CMP-forming) (CRD1); EC 2.7.8.41
10. CL(16:1(11Z)/16:1(9Z)/18:0/20:1(11Z)) => CL(16:1(11Z)/16:1(9Z)/18:0/20:1(11Z)) (the change is not specified)
11. CL(16:1(11Z)/16:1(9Z)/18:0/20:1(11Z)) => 1-MLCL(0:0/16:0/16:0/16:0); catalyst: lipase Cldp1 (CENPK1137D_3078)
12. 1-MLCL(0:0/16:0/16:0/16:0) => 2-MLCL(16:0/16:0/16:0/0:0)
13. 2-MLCL(16:0/16:0/16:0/0:0) => 2-MLCL(16:0/16:0/16:0/0:0) (the change is not specified)
14. 2-MLCL(16:0/16:0/16:0/0:0) => CL(16:1(11Z)/16:1(9Z)/18:0/20:1(11Z)); catalyst: transacylase Taz1p (CENPK1137D_1833)

References
PMID 24184646